Cardiolipin Biosynthesis CL(i-14:0/i-22:0/24:0/i-24:0) (SMP0536013)

Organism: Mus musculus
Category: Metabolite Pathway / Metabolic

Description:
Cardiolipin (CL) is an important component of the inner mitochondrial membrane where it constitutes about 20% of the total lipid composition. It is essential for the optimal function of numerous enzymes that are involved in mitochondrial energy metabolism (Wikipedia). Cardiolipin biosynthesis occurs mainly in the mitochondria, but there also exists an alternative synthesis route for CDP-diacylglycerol that takes place in the endoplasmic reticulum. This second route may supplement this pathway. All membrane-localized enzymes are coloured dark green in the image. First, dihydroxyacetone phosphate (or glycerone phosphate) from glycolysis is used by the cytosolic enzyme glycerol-3-phosphate dehydrogenase [NAD(+)] to synthesize sn-glycerol 3-phosphate. Second, the mitochondrial outer membrane enzyme glycerol-3-phosphate acyltransferase esterifies an acyl-group to the sn-1 position of sn-glycerol 3-phosphate to form 1-acyl-sn-glycerol 3-phosphate (lysophosphatidic acid or LPA). Third, the enzyme 1-acyl-sn-glycerol-3-phosphate acyltransferase converts LPA into phosphatidic acid (PA or 1,2-diacyl-sn-glycerol 3-phosphate) by esterifying an acyl-group to the sn-2 position of the glycerol backbone. PA is then transferred to the inner mitochondrial membrane to continue cardiolipin synthesis. Fourth, magnesium-dependent phosphatidate cytidylyltransferase catalyzes the conversion of PA into CDP-diacylglycerol. Fifth, CDP-diacylglycerol--glycerol-3-phosphate 3-phosphatidyltransferase synthesizes phosphatidylglycerophosphate (PGP). Sixth, phosphatidylglycerophosphatase and protein-tyrosine phosphatase dephosphorylates PGP to form phosphatidylglycerol (PG). Last, cardiolipin synthase catalyzes the synthesis of cardiolipin by transferring a phosphatidyl group from a second CDP-diacylglycerol to PG. It requires a divalent metal cation cofactor.

Reactions among these elements:
1. Dihydroxyacetone phosphate + NADH => Glycerol 3-phosphate + NAD; enzyme: Glycerol-3-phosphate dehydrogenase [NAD(+)], cytoplasmic (Gpd1)
2. Isotetradecanoyl-CoA + Glycerol 3-phosphate => Coenzyme A + LysoPA(i-14:0/0:0); enzyme: Glycerol-3-phosphate acyltransferase

Proteins:
Glycerol-3-phosphate dehydrogenase [NAD(+)], cytoplasmic (Gpd1, P13707); Glycerol-3-phosphate dehydrogenase [NAD(+)], cytoplasmic (Gpd1, Q5DTS5); 1-Acyl-sn-glycerol-3-phosphate acyltransferase epsilon (Agpat5, Q9D1E8); 1-acyl-sn-glycerol-3-phosphate acyltransferase epsilon (Agpat5, Q8CGN6); Phosphatidate cytidylyltransferase 2 (Cds2, Q99L43); Phosphatidate cytidylyltransferase 2 (Cds2, Q6NSU1); CDP-diacylglycerol--glycerol-3-phosphate 3-phosphatidyltransferase, mitochondrial (Pgs1, Q8BHF7); CDP-diacylglycerol--glycerol-3-phosphate 3-phosphatidyltransferase, mitochondrial (Pgs1, Q8R4R7); Phosphatidylglycerophosphatase and protein-tyrosine phosphatase 1 (Ptpmt1, Q66GT5); Phosphatidylglycerophosphatase and protein-tyrosine phosphatase 1 (Ptpmt1, Q9D622); Glycerol-3-phosphate acyltransferase; Cardiolipin synthase

Genes in the diagram:
Gpam, Crls1

Metabolites:
CDP-DG(i-14:0/i-22:0); Coenzyme A; Cytidine monophosphate; Cytidine triphosphate; Dihydroxyacetone phosphate; Glycerol 3-phosphate; Hydrogen Ion; Isodocosanoyl-CoA; Isotetradecanoyl-CoA; LysoPA(i-14:0/0:0); NAD; NADH; PG(16:0/16:0); Phosphate; Pyrophosphate; Water

References:
PMID 3027100, PMID 3755721, PMID 3015943, PMID 1721057, PMID 16682971, PMID 16141072